D-Glutamine and D-glutamate metabolism in an organism or community that the file does not name
Subsystem of 2014_06_23_model (marichards/methanococcus), a genome-scale metabolic model of an organism or community that the file does not name. It holds 3 reactions.
The model file names no subsystems; reactions are grouped by the subsystem or pathway that their identifiers have in BiGG, VMH, KEGG or MetaCyc, so a group may be only a fragment of its pathway.

1. UDP-N-acetylmuramate:L-alanine ligase (ADP-forming) (rxn02286_c0), EC 6.3.2.8
   L-Alanine + ATP + UDP-MurNAc => H + Phosphate + ADP + UDP-N-acetylmuramoyl-L-alanine  (cytosol)

2. UDP-N-acetylmuramoyl-L-alanine:D-glutamate ligase(ADP-forming) (rxn02008_c0), EC 6.3.2.9
   ATP + UDP-N-acetylmuramoyl-L-alanine + D-Glutamate => H + Phosphate + ADP + UDP-N-acetylmuramoyl-L-alanyl-D-glutamate  (cytosol)

3. L-Glutamate racemase (rxn00193_c0), EC 5.1.1.3
   L-Glutamate => D-Glutamate  (cytosol)